Generated by homology with MetaCyc database (JunGeng/Microbiota-D3): UTP and CTP de novo biosynthesis
Organism: an organism or community that the file does not name
3 reactions and 3 genes.

reaction | equation | compartment | EC | gene rule | PMID
UMP kinase | ATP + UMP => ADP + UDP | system | 2.7.4.22, 2.7.4.14 | WP_003499705.1 | -
UDP kinase | ATP + UDP => ADP + UTP | system | 2.7.4.6 | WP_003497814.1 | -
CTP synthetase;CTP synthase | ATP + L-glutamine + UTP + H2O => ADP + CTP + L-glutamate + 2 H+ + phosphate | system | 6.3.4.2 | WP_003497241.1 | -

Genes: WP_003497241.1, WP_003499705.1, WP_003497814.1